Valine, leucine and isoleucine biosynthesis in an organism or community that the file does not name
Subsystem of Model Exported from COBRA Toolbox (emilpaulitz/PCM), a genome-scale metabolic model of an organism or community that the file does not name. It holds 22 reactions and 19 genes.

1. L-threonine ammonia-lyase (2-oxobutanoate-forming) (R00996), EC 4.3.1.19
   L-Threonine → Ammonia + 2-Oxobutanoate  (chloroplast)
   Genes: LOC117920782

2. pyruvate:2-oxobutanoate acetaldehydetransferase (decarboxylating) (R08648), EC 2.2.1.6
   Pyruvate + 2 H+, proton + 2-Oxobutanoate → CO2, carbon dioxide + (S)-2-Aceto-2-hydroxybutanoate  (chloroplast)
   Genes: LOC117930738 or lcl_NC_048444.1_prot_XP_034707302.1_730

3. (S)-2-Aceto-2-hydroxybutanoate:NADP+ oxidoreductase (isomerizing) (R05069), EC 1.1.1.86
   (S)-2-Aceto-2-hydroxybutanoate ⇌ (R)-3-Hydroxy-3-methyl-2-oxopentanoate  (chloroplast)
   Genes: LOC117926726 or lcl_NC_048442.1_prot_XP_034701872.1_1540

4. (R)-2,3-Dihydroxy-3-methylpentanoate:NADP+ oxidoreductase (isomerizing) (R05068), EC 1.1.1.86
   NADP+ + (R)-2,3-Dihydroxy-3-methylpentanoate ⇌ NADPH + H+, proton + (R)-3-Hydroxy-3-methyl-2-oxopentanoate  (chloroplast)
   Genes: LOC117926726 or lcl_NC_048442.1_prot_XP_034701872.1_1540

5. pyruvate:pyruvate acetaldehydetransferase (decarboxylating); (R00226), EC 2.2.1.6
   2 Pyruvate + H+, proton → CO2, carbon dioxide + 2-Acetolactate  (chloroplast)
   Genes: LOC117930738 or lcl_NC_048444.1_prot_XP_034707302.1_730

6. (S)-2-Acetolactate pyruvate-lyase (carboxylating) (R04672), EC 2.2.1.6
   ThPP, Thiamine pyrophosphate + 2-Acetolactate ⇌ Pyruvate + 2-(alpha-Hydroxyethyl)thiamine diphosphate  (chloroplast)
   Genes: LOC117930738 or lcl_NC_048444.1_prot_XP_034707302.1_730

7. AL synthase (ALS1_h), EC 2.2.1.6, 1.2.4.1
   Pyruvate + ThPP, Thiamine pyrophosphate + H+, proton → CO2, carbon dioxide + 2-(alpha-Hydroxyethyl)thiamine diphosphate  (chloroplast)
   Genes: LOC117913390 or LOC117925665 or LOC117930738 or LOC117932378 or lcl_NC_048444.1_prot_XP_034707302.1_730

8. (2R,3S)-3-methylmalate:NAD+ oxidoreductase (R00994), EC 1.1.1.85
   NADH + CO2, carbon dioxide + 2 H+, proton + 2-Oxobutanoate ⇌ NAD+ + D-erythro-3-Methylmalate  (chloroplast)
   Genes: lcl_NC_048442.1_prot_XP_034702459.1_555

9. rxn05109 (R07399), EC 2.3.3.21
   H2O, water + Pyruvate + [FA0705] CoA 2:0 [Acetyl coenzyme A] + H+, proton → CoA + (R)-2-Methylmalate  (chloroplast)
   Genes: unknown gene
   Note: Evidence and GPR from Uniprot or BRENDA

10. (R)-2-methylmalate hydro-lyase (2-methylmaleate-forming) (R03896), EC 4.2.1.35
   (R)-2-Methylmalate → H2O, water + 2-Methylmaleate  (chloroplast)
   Genes: lcl_NC_048435.1_prot_XP_034684960.1_1139 or lcl_NC_048435.1_prot_XP_034684961.1_1140 or lcl_NC_048438.1_prot_XP_034693443.1_192
   Note: Evidence and GPR from Uniprot or BRENDA

11. acetyl-CoA:3-methyl-2-oxobutanoate C-acetyltransferase (thioester-hydrolysing, carboxymethyl-forming); (R01213), EC 2.3.3.13
   H2O, water + [FA0705] CoA 2:0 [Acetyl coenzyme A] + 3-Methyl-2-oxobutanoate → CoA + H+, proton + alpha-Isopropylmalate  (chloroplast)
   Genes: LOC117914643 or lcl_NC_048435.1_prot_XP_034685948.1_1668 or lcl_NC_048435.1_prot_XP_034685949.1_1669

12. L-Isoleucine:2-oxoglutarate aminotransferase (R02199), EC 2.6.1.42
   alpha-Ketoglutarate, 2-Oxoglutarate + H+, proton + L-Isoleucine ⇌ Glutamate + (S)-3-Methyl-2-oxopentanoic acid  (chloroplast)
   Genes: LOC117918734

13. L-Leucine:2-oxoglutarate aminotransferase (R01090), EC 2.6.1.42
   alpha-Ketoglutarate, 2-Oxoglutarate + L-Leucine ⇌ Glutamate + 4-Methyl-2-oxopentanoate  (chloroplast)
   Genes: LOC117918734

14. L-Valine:2-oxoglutarate aminotransferase (R01214), EC 2.6.1.42
   alpha-Ketoglutarate, 2-Oxoglutarate + L-Valine ⇌ Glutamate + 3-Methyl-2-oxobutanoate  (chloroplast)
   Genes: LOC117918734

15. (R)-2,3-Dihydroxy-3-methylbutanoate hydro-lyase (R04441), EC 4.2.1.9
   (R)-2,3-dihydroxy-3-methylbutanoate ⇌ H2O, water + 3-Methyl-2-oxobutanoate  (chloroplast)
   Genes: LOC117914519 or lcl_NC_048435.1_prot_XP_034685761.1_1284

16. 2-Isopropylmalate hydro-lyase (R03968), EC 4.2.1.33
   2 H+, proton + alpha-Isopropylmalate ⇌ H2O, water + 2-Isopropylmaleate  (chloroplast)
   Genes: At2g43090 and (lcl_NC_048435.1_prot_XP_034684960.1_1139 or lcl_NC_048435.1_prot_XP_034684961.1_1140 or lcl_NC_048438.1_prot_XP_034693443.1_192)

17. 3-Isopropylmalate hydro-lyase (R04001), EC 4.2.1.33
   2 H+, proton + (2R,3S)-3-Isopropylmalate ⇌ H2O, water + 2-Isopropylmaleate  (chloroplast)
   Genes: At2g43090 and (lcl_NC_048435.1_prot_XP_034684960.1_1139 or lcl_NC_048435.1_prot_XP_034684961.1_1140 or lcl_NC_048438.1_prot_XP_034693443.1_192)

18. 2-methylmaleate hydratase; (R03898), EC 4.2.1.35
   H2O, water + 2-Methylmaleate → D-erythro-3-Methylmalate  (chloroplast)
   Genes: lcl_NC_048435.1_prot_XP_034684960.1_1139 or lcl_NC_048435.1_prot_XP_034684961.1_1140 or lcl_NC_048438.1_prot_XP_034693443.1_192
   Note: Evidence and GPR from Uniprot or BRENDA

19. (2R,3S)-3-isopropylmalate:NAD+ oxidoreductase (R04426), EC 1.1.1.85
   NAD+ + H+, proton + (2R,3S)-3-Isopropylmalate → NADH + (2S)-2-Isopropyl-3-oxosuccinate  (chloroplast)
   Genes: lcl_NC_048442.1_prot_XP_034702459.1_555

20. 2-Oxo-4-methyl-3-carboxypentanoate decarboxylation (R01652), EC 1.1.1.85
   (2S)-2-Isopropyl-3-oxosuccinate → CO2, carbon dioxide + H+, proton + 4-Methyl-2-oxopentanoate  (chloroplast)
   Genes: lcl_NC_048442.1_prot_XP_034702459.1_555

21. (R)-2,3-Dihydroxy-3-methylbutanoate:NADP+ oxidoreductase (isomerizing) (R04440), EC 1.1.1.86
   NADP+ + (R)-2,3-dihydroxy-3-methylbutanoate ⇌ NADPH + H+, proton + 3-Hydroxy-3-methyl-2-oxobutanoic acid  (chloroplast)
   Genes: LOC117926726 or lcl_NC_048442.1_prot_XP_034701872.1_1540

22. (R)-2,3-Dihydroxy-3-methylpentanoate hydro-lyase (R05070), EC 4.2.1.9
   (R)-2,3-Dihydroxy-3-methylpentanoate → H2O, water + (S)-3-Methyl-2-oxopentanoic acid  (chloroplast)
   Genes: LOC117914519 or lcl_NC_048435.1_prot_XP_034685761.1_1284

Genes: LOC117930738, lcl_NC_048444.1_prot_XP_034707302.1_730, LOC117920782, LOC117918734, LOC117914643, lcl_NC_048435.1_prot_XP_034685948.1_1668, lcl_NC_048435.1_prot_XP_034685949.1_1669, lcl_NC_048442.1_prot_XP_034702459.1_555, At2g43090, lcl_NC_048435.1_prot_XP_034684960.1_1139, lcl_NC_048435.1_prot_XP_034684961.1_1140, lcl_NC_048438.1_prot_XP_034693443.1_192, LOC117926726, lcl_NC_048442.1_prot_XP_034701872.1_1540, LOC117914519, lcl_NC_048435.1_prot_XP_034685761.1_1284, LOC117913390, LOC117925665, LOC117932378